One subsystem of Path2Models BMID000000140694, a genome-scale metabolic model of Gemmatimonas aurantiaca (strain T-27 / DSM 14586 / JCM 11422 / NBRC 100505): 1 reaction and 2 genes.
The model assigns no subsystems; reactions are grouped by the KEGG pathway of their KEGG reaction, so a group may be only a fragment of its pathway. Arrows are two-way because the pipeline did not curate directions.

1. Linoleoyl-CoA,hydrogen-donor:oxygen oxidoreductase, EC 1.14.19.-, 1.14.19.3
   2 H2O + gamma-linolenate + an oxidized electron acceptor ⇌ AH2 + linoleate + dioxygen  (intracellular)
   Genes: MetaCyc_GI3W_167_MONOMER or MetaCyc_GI3W_3799_MONOMER

Genes: MetaCyc_GI3W_167_MONOMER, MetaCyc_GI3W_3799_MONOMER

Subsystem: Linoleic acid metabolism